KBase model GCF_000178975.2: Synthesis and degradation of ketone bodies
Organism: Granulicella tundricola MP5ACTX9
3 reactions and 4 genes.
The model file names no subsystems; reactions are grouped by the subsystem or pathway that their identifiers have in BiGG, VMH, KEGG or MetaCyc, so a group may be only a fragment of its pathway.

reaction | equation | compartment | EC | gene rule | PMID
(R)-3-Hydroxybutanoate:NAD+ oxidoreductase | NAD + (R)-3-Hydroxybutanoate <=> NADH + H+ + Acetoacetate | cytosol | 1.1.1.30 | ACIX9_RS20680 | -
succinyl-CoA:acetoacetate CoA-transferase | Succinyl-CoA + Acetoacetate <=> Succinate + Acetoacetyl-CoA | cytosol | 2.8.3.5 | ACIX9_RS16060 or ACIX9_RS16065 | -
(S)-3-hydroxy-3-methylglutaryl-CoA acetoacetate-lyase (acetyl-CoA-forming) | HMG-CoA <=> Acetyl-CoA + Acetoacetate | cytosol | 4.1.3.4 | ACIX9_RS05540 | -

Genes: ACIX9_RS16060, ACIX9_RS16065, ACIX9_RS20680, ACIX9_RS05540